One subsystem of Lactobacillus sakei strain RI-517 (Tjmoutinho/Lactobacillus), a genome-scale metabolic model of Latilactobacillus sakei: 4 reactions and 4 genes.
The model file names no subsystems; reactions are grouped by the subsystem or pathway that their identifiers have in BiGG, VMH, KEGG or MetaCyc, so a group may be only a fragment of its pathway.

reaction | equation | compartment | EC | gene rule | PMID
ATP:shikimate 3-phosphotransferase | ATP + Shikimate ⇌ ADP + H+ + 3-phosphoshikimate | cytosol | 2.7.1.71 | 1599__SBML_DOTDSBML_DOT__peg_._761 | -
Shikimate:NADP+ 3-oxidoreductase | NADP + Shikimate ⇌ NADPH + H+ + 3-Dehydroshikimate | cytosol | 1.1.1.25, 1.1.1.282 | 1599__SBML_DOTDSBML_DOT__peg_._764 | -
Phosphoenolpyruvate:D-erythrose-4-phosphate C-(1-carboxyvinyl)transferase (phosphate hydrolysing, 2-carboxy-2-oxoethyl-forming) | H2O + Phosphoenolpyruvate + D-Erythrose4-phosphate → Phosphate + DAHP | cytosol | 2.5.1.54, 4.1.2.15 | 1599__SBML_DOTDSBML_DOT__peg_._763 | -
2-Dehydro-3-deoxy-D-arabino-heptonate 7-phosphate phosphate-lyase (cyclyzing) | DAHP → Phosphate + 5-Dehydroquinate | cytosol | 4.2.3.4 | 1599__SBML_DOTDSBML_DOT__peg_._762 | -

Subsystem: Phenylalanine, tyrosine and tryptophan biosynthesis